One subsystem of AGORA2 Staphylococcus epidermidis VCU045, a genome-scale metabolic model of Staphylococcus epidermidis VCU045, version 2.01: 29 reactions and 49 genes.

- Aminoacetaldehyde + H2O + NAD+ <=> Glycine + 2 H+ + NADH in the cytosol. aldehyde dehydrogenase (aminoacetaldehyde, nad[c]) (EC 1.2.1.3), encoded by SEVCU045_RS01275 or WP_002456688.1 or EQW00_RS04095 or WP_002469543.1 or EQW00_RS04705 or SEVCU045_RS02930. MetaNetX MNXR27865.
- Acyl coenzyme A + H2O <=> R total + CoA + 2 H+ in the cytosol. Acyl-CoA hydrolase, encoded by SEVCU045_RS03125.
- (R)-Acetoin + NAD+ => Diacetyl + H+ + NADH in the cytosol. acetoin dehydrogenase (EC 1.1.1.5), encoded by SEVCU045_RS11200. MetaNetX MNXR15024.
- (R)-Acetoin <=> (S)-Acetoin in the cytosol. (R)-Acetoin racemase, encoded by SEVCU045_RS07145 or WP_002469381.1.
- CO2 + NADH + Succinyl-CoA => 2-Oxoglutarate + CoA + NAD+ in the cytosol. 2-Oxogluterate synthase (EC 1.2.4.2, 1.8.1.4, 2.3.1.61), encoded by SEVCU045_RS04695 or SEVCU045_RS04700. MetaNetX MNXR595.
- D-Glyceraldehyde + H+ + NADH <=> Glycerol + NAD+ in the cytosol. alcohol dehydrogenase (glycerol) (EC 1.1.1.1), encoded by SEVCU045_RS09705 or SEVCU045_RS10520 or WP_001832329.1 or WP_001829310.1. MetaNetX MNXR68334.
- glycerone + Phosphoenolpyruvate => Dihydroxyacetone phosphate + Pyruvate in the cytosol. Dihydroxyacetone phosphotransferase (EC 2.7.1.121), encoded by SEVCU045_RS05605 or SEVCU045_RS05605 or SEVCU045_RS05600 or SEVCU045_RS05595. MetaNetX MNXR1539.
- 2-Oxobutanoate + H+ + Pyruvate => (S)-2-Aceto-2-hydroxybutanoate + CO2 in the cytosol. 2-aceto-2-hydroxybutanoate synthase (EC 2.2.1.6), encoded by alsS or EQW00_RS04440. MetaNetX MNXR76182.
- D-lactate + NAD+ <=> H+ + NADH + Pyruvate in the cytosol. D-Lactate Dehydrogenase (EC 1.1.1.28), encoded by (SEVCU045_RS00595 or SEVCU045_RS02240) or (SEVCU045_RS02240 or SEVCU045_RS00595). Rhea 16372; KEGG R00704; MetaNetX MNXR101037.
- CoA + Pyruvate => Acetyl-CoA + Formate in the cytosol. pyruvate formate lyase (EC 2.3.1.54), encoded by SEVCU045_RS05490 or SEVCU045_RS05495. MetaNetX MNXR4175.
- Acetaldehyde + CoA + NAD+ <=> Acetyl-CoA + H+ + NADH in the cytosol. acetaldehyde dehydrogenase (acetylating) (EC 1.2.1.10), encoded by SEVCU045_RS10520. MetaNetX MNXR353.
- Acetyl-CoA + Carboxybiotin-carboxyl-carrier protein => Holocarboxylase (biotin covalent bound to Lys residue of apoC) + Malonyl-CoA in the cytosol. Acetyl-CoA:carbon-dioxide ligase (ADP-forming) (EC 6.4.1.2), encoded by SEVCU045_RS00745 and SEVCU045_RS00750. MetaNetX MNXR48676.
- Acetyl-CoA + phosphate <=> Acetyl phosphate + CoA in the cytosol. phosphotransacetylase (EC 2.3.1.8), encoded by WP_002445772.1 or SEVCU045_RS08045. MetaNetX MNXR4502.
- Acetate + ATP <=> Acetyl phosphate + ADP in the cytosol. acetate kinase (EC 2.7.2.1), encoded by EQW00_RS05755 or SEVCU045_RS08980. MetaNetX MNXR390.
- Acetyl phosphate + H2O => Acetate + H+ + phosphate in the cytosol. acylphosphatase (2) (EC 3.6.1.7), encoded by SEVCU045_RS04745. MetaNetX MNXR461.
- Acetate + Diphosphate => Acetyl phosphate + phosphate in the cytosol. Pyrophosphate:acetate phosphotransferase, encoded by SEVCU045_RS06920 or SEVCU045_RS05560 or WP_000036757.1 or arcC. MetaNetX MNXR8294.
- H2O + Pyruvate + Ubiquinone-8 => Acetate + CO2 + Ubiquinol-8 in the cytosol. pyruvate oxidase (EC 1.2.2.2), encoded by SEVCU045_RS00685 or SEVCU045_RS00685. MetaNetX MNXR55841.
- H+ + Pyruvate => Acetaldehyde + CO2 in the cytosol. pyruvate decarboxylase (EC 4.1.1.1), encoded by (EQW00_RS01655 or SEVCU045_RS11265) or (EQW00_RS01655 or SEVCU045_RS11265). MetaNetX MNXR4550.
- H+ + O2 + phosphate + Pyruvate => Acetyl phosphate + CO2 + Hydrogen peroxide in the cytosol. pyruvate oxidase (EC 1.2.3.3), encoded by EQW00_RS02175. MetaNetX MNXR4372.
- H2O + (S)-lactaldehyde + NAD+ => 2 H+ + L-lactate + NADH in the cytosol. Lactaldehyde Dehydrogenase (EC 1.2.1.22), encoded by SEVCU045_RS02250 or SEVCU045_RS02270. Rhea 14280; KEGG R01446; MetaNetX MNXR101018.
- L-lactate => Acetaldehyde + Formate in the cytosol. S lactate acetaldehyde lyase formate forming, encoded by SEVCU045_RS01200.
- 2 Ferricytochrome c + L-lactate => 2 Ferrocytochrome C + 2 H+ + Pyruvate in the cytosol. L-Lactate dehydrogenase, irreversible, encoded by SEVCU045_RS03345 or EQW00_RS01975.
- L-lactate + Ubiquinone-8 => Pyruvate + Ubiquinol-8 in the cytosol. L-Lactate dehydrogenase (ubiquinone) (EC 1.1.2.3), encoded by EQW00_RS01975 or SEVCU045_RS03345. MetaNetX MNXR55668.
- L-lactate + Menaquinone 8 => Menaquinol 8 + Pyruvate in the cytosol. L-Lactate dehydrogenase (menaquinone) (EC 1.1.2.3), encoded by EQW00_RS01975 or SEVCU045_RS03345. MetaNetX MNXR69304.
- L-malate + NADP+ => CO2 + NADPH + Pyruvate in the cytosol. Malic Enzyme (NADP) (EC 1.1.1.40), encoded by SEVCU045_RS00740. Rhea 18256; KEGG R00216; MetaNetX MNXR101443.
- 2 Ferricytochrome c + D-lactate => 2 Ferrocytochrome C + 2 H+ + Pyruvate in the cytosol. D-Lactate dehydrogenase irreversible (EC 1.1.2.4, 1.1.2.5), encoded by SEVCU045_RS02240 or SEVCU045_RS00595. MetaNetX MNXR68632.
- H2O + (R)-S-lactoylglutathionate(1-) => Reduced glutathione + H+ + D-lactate in the cytosol. Hydroxyacylglutathione Hydrolase (EC 3.1.2.6), encoded by SEVCU045_RS04100 or EQW00_RS06525. Rhea 25248; KEGG R01736; MetaNetX MNXR100353.
- Reduced glutathione + methylglyoxal => (R)-S-lactoylglutathionate(1-) in the cytosol. Lactoylglutathione Lyase (EC 4.4.1.5), encoded by EQW00_RS07195. Rhea 19072; KEGG R02530; MetaNetX MNXR100355.
- D-lactate + Ubiquinone-8 => Pyruvate + Ubiquinol-8 in the cytosol. D-lactate dehydrogenase (EC 1.1.2.4), encoded by SEVCU045_RS00595 or SEVCU045_RS02240. MetaNetX MNXR69308.

Genes: SEVCU045_RS01275, WP_002456688.1, EQW00_RS04095, WP_002469543.1, EQW00_RS04705, SEVCU045_RS02930, SEVCU045_RS10520, SEVCU045_RS00745, SEVCU045_RS00750, alsS, EQW00_RS04440, EQW00_RS05755, SEVCU045_RS08980, SEVCU045_RS03125, SEVCU045_RS11200, SEVCU045_RS07145, WP_002469381.1, SEVCU045_RS04745, SEVCU045_RS04695, SEVCU045_RS04700, SEVCU045_RS09705, WP_001832329.1, WP_001829310.1, SEVCU045_RS05605, SEVCU045_RS05600, SEVCU045_RS05595, SEVCU045_RS02240, SEVCU045_RS00595, SEVCU045_RS04100, EQW00_RS06525, SEVCU045_RS01200, SEVCU045_RS02250, SEVCU045_RS02270, EQW00_RS07195, SEVCU045_RS03345, EQW00_RS01975, SEVCU045_RS00740, SEVCU045_RS05490, SEVCU045_RS05495, SEVCU045_RS00685, SEVCU045_RS06920, SEVCU045_RS05560, WP_000036757.1, arcC, WP_002445772.1, SEVCU045_RS08045, EQW00_RS01655, SEVCU045_RS11265, EQW00_RS02175

Subsystem: Pyruvate metabolism